One subsystem of Path2Models BMID000000140431, a genome-scale metabolic model of Hydrogenobaculum sp. SN: 2 reactions and 1 gene.
The model assigns no subsystems; reactions are grouped by the KEGG pathway of their KEGG reaction, so a group may be only a fragment of its pathway. Arrows are two-way because the pipeline did not curate directions.

1. 4-fluoromuconolactone lactonohydrolase, EC 3.1.1.45
   H2O + 4-Fluoromuconolactone <=> 2 H(+) + maleylacetate + fluoride  (intracellular)
   Genes: HydSN_1227

2. 5-fluoromuconolactone lactonohydrolase, EC 3.1.1.45
   H2O + 5-Fluoromuconolactone <=> 2 H(+) + maleylacetate + fluoride  (intracellular)
   Genes: HydSN_1227

Subsystem: Fluorobenzoate degradation